AGORA 1.03 Listeria monocytogenes 4a L99: Purine catabolism
Organism: Listeria monocytogenes 4a L99
8 reactions and 7 genes.

- 5-amino-1-(5-phospho-D-ribosyl)imidazole-4-carboxylate + H+ → 5-amino-1-(5-phospho-D-ribosyl)imidazole + CO2 in the cytosol. 5aizc decarboxylase, encoded by 565047.3.peg.1852 or 565047.3.peg.1853.
- H2O + IMP → Inosine + phosphate in the cytosol. 5-Nucleotidase (IMP) (EC 3.1.3.5, 3.1.3.99), encoded by 565047.3.peg.155.
- Inosine + phosphate ⇌ Hypoxanthine + alpha-D-Ribose 1-phosphate in the cytosol. Purine-Nucleoside Phosphorylase (Inosine) (EC 2.4.2.1, 2.4.2.15), encoded by 565047.3.peg.1939 or 565047.3.peg.2036.
- Deoxyinosine + phosphate ⇌ 2-Deoxy-D-ribose 1-phosphate + Hypoxanthine in the cytosol. Purine-Nucleoside Phosphorylase (Deoxyinosine) (EC 2.4.2.1, 2.4.2.4), encoded by 565047.3.peg.1939 or 565047.3.peg.2036.
- 2-deoxyadenosine + phosphate ⇌ 2-Deoxy-D-ribose 1-phosphate + Adenine in the cytosol. Purine-Nucleoside Phosphorylase (Deoxyadenosine) (EC 2.4.2.1), encoded by 565047.3.peg.1939 or 565047.3.peg.2036.
- Deoxyguanosine + phosphate ⇌ 2-Deoxy-D-ribose 1-phosphate + Guanine in the cytosol. Purine-Nucleoside Phosphorylase (Deoxyguanosine) (EC 2.4.2.1, 2.4.2.4), encoded by 565047.3.peg.1939 or 565047.3.peg.2036.
- Guanosine + phosphate ⇌ Guanine + alpha-D-Ribose 1-phosphate in the cytosol. Purine-Nucleoside Phosphorylase (Guanosine) (EC 2.4.2.1, 2.4.2.15), encoded by 565047.3.peg.1939 or 565047.3.peg.2036.
- 5-Phospho-alpha-D-ribose 1-diphosphate + Xanthine → Diphosphate + Xanthosine 5-phosphate in the cytosol. xanthine phosphoribosyltransferase (EC 2.4.2.22, 2.4.2.8), encoded by 565047.3.peg.236 or 565047.3.peg.1967.